AGORA 1.03 Bacillus thuringiensis serovar thuringiensis str. T01001: Butanoate metabolism
Organism: Bacillus thuringiensis serovar thuringiensis str. T01001
13 reactions and 19 genes.

reaction | equation | compartment | EC | gene rule | PMID
ACACCTr: Acetyl-CoA:acetoacetyl-CoA transferase, reversible | Acetoacetyl-CoA + acetate <=> acetoacetate + Acetyl-CoA | cytosol | - | g.2101.peg.3925 and g.2101.peg.3532 | -
BDH: (R)-3-Hydroxybutanoate:NAD+ oxidoreductase | (R)-3-hydroxybutyrate + NAD+ <=> acetoacetate + H+ + NADH | cytosol | 1.1.1.30 | g.2101.peg.1405 | -
ACTNDH: acetoin dehydrogenase complex | (R)-Acetoin + CoA + NAD+ <=> acetaldehyde + Acetyl-CoA + H+ + NADH | cytosol | - | g.2101.peg.3134 and g.2101.peg.3164 and g.2101.peg.3683 and g.2101.peg.3279 | -
BUTCTr: Acetyl-CoA:butyrate-CoA transferase, reversible | acetate + Butanoyl-CoA <=> Acetyl-CoA + butyrate | cytosol | - | g.2101.peg.3532 and g.2101.peg.3925 | -
BUTKr: Butyrate kinase, reversible | ATP + butyrate <=> ADP + Butanoyl phosphate | cytosol | 2.7.2.7 | g.2101.peg.5319 | -
PBUTT: Phosphate butyryltransferase (EC 2.3.1.19) | Butanoyl-CoA + phosphate <=> Butanoyl phosphate + CoA | cytosol | 2.3.1.19 | g.2101.peg.5894 | -
ACLDC: acetolactate decarboxylase | (S)-2-Acetolactate + H+ => (R)-Acetoin + CO2 | cytosol | 4.1.1.5 | g.2101.peg.1076 | -
BTDD_RR: R R butanediol dehydrogenase | R R 2 3 Butanediol + NAD+ <=> (R)-Acetoin + H+ + NADH | cytosol | 1.1.1.4 | g.2101.peg.1615 | -
HMGL: Hydroxymethylglutaryl-CoA lyase | Hydroxymethylglutaryl-CoA => acetoacetate + Acetyl-CoA | cytosol | 4.1.3.4 | g.2101.peg.3598 | -
PHPB2i: acetoacetyl-CoA reductase reversible | Acetoacetyl-CoA + H+ + NADPH => (S)-3-hydroxybutanoyl-CoA(4-) + NADP+ | cytosol | - | g.2101.peg.5637 or g.2101.peg.5637 | -
SBTDOX: (S,S)-Butane-2,3-diol:NAD+ oxidoreductase | (S,S)-2,3-Butanediol + NAD+ <=> (S)-Acetoin + H+ + NADH | cytosol | - | g.2101.peg.1615 | -
ACOAD1: acyl-CoA dehydrogenase (butanoyl-CoA) | crotonoyl-CoA(4-) + H+ + NADH <=> Butanoyl-CoA + NAD+ | cytosol | 1.3.1.44, 1.3.1.9, 1.3.99.2 | g.2101.peg.5216 or g.2101.peg.5323 or g.2101.peg.4835 or g.2101.peg.3497 or g.2101.peg.32 | -
ACOAD1fi: acyl-CoA dehydrogenase (butanoyl-CoA) | Butanoyl-CoA + FAD => crotonoyl-CoA(4-) + FADH2 | cytosol | - | g.2101.peg.3453 | -